One subsystem of SRR22360833_bin.12 (ParkinsonLab/Chicken_microbiome), a genome-scale metabolic model of an organism or community that the file does not name: 8 reactions and 1 gene.

1. ATP:pyruvate 2-O-phosphotransferase, EC 2.7.1.40
   H+ + ADP + Phosphoenolpyruvate -> ATP + Pyruvate  (cytosol)
   Genes: k141_74653_1830_106

2. GTP:pyruvate 2-O-phosphotransferase, EC 2.7.1.40
   H+ + Phosphoenolpyruvate + GDP -> Pyruvate + GTP  (cytosol)
   Genes: k141_74653_1830_106

3. CTP:pyruvate 2-O-phosphotransferase, EC 2.7.1.40
   H+ + Phosphoenolpyruvate + CDP -> Pyruvate + CTP  (cytosol)
   Genes: k141_74653_1830_106

4. UTP:pyruvate 2-O-phosphotransferase, EC 2.7.1.40
   H+ + Phosphoenolpyruvate + UDP -> Pyruvate + UTP  (cytosol)
   Genes: k141_74653_1830_106

5. ITP:pyruvate 2-O-phosphotransferase, EC 2.7.1.40
   H+ + Phosphoenolpyruvate + IDP -> Pyruvate + ITP  (cytosol)
   Genes: k141_74653_1830_106

6. dATP:pyruvate 2-O-phosphotransferase, EC 2.7.1.40
   H+ + Phosphoenolpyruvate + dADP -> Pyruvate + dATP  (cytosol)
   Genes: k141_74653_1830_106

7. dGTP:pyruvate 2-O-phosphotransferase, EC 2.7.1.40
   H+ + Phosphoenolpyruvate + dGDP -> Pyruvate + dGTP  (cytosol)
   Genes: k141_74653_1830_106

8. NTP:pyruvate O2-phosphotransferase, EC 2.7.1.40
   H+ + Phosphoenolpyruvate + NDP -> Pyruvate + NTP  (cytosol)
   Genes: k141_74653_1830_106

Subsystem: Entner-Doudoroff pathway III (semi-phosphorylative)